A KEGG organism pathway
Organism: Mycolicibacterium neoaurum VKM Ac-1815D (Prokaryotes > Bacteria > Actinomycetota > Mycolicibacterium)
Genes are placed on KEGG's reference pathway by orthology. The organism may not use every step.

## Reactions
- 5-Aminopentanoate <=> 5-Oxopentanoate. 5-Aminopentanoate + 2-Oxoglutarate <=> 5-Oxopentanoate + L-Glutamate (R02274, EC 2.6.1.48). Catalysed by 4-aminobutyrate aminotransferase / (S)-3-amino-2-methylpropionate transaminase / 5-aminovalerate transaminase: D174_12545.
- 5-Oxopentanoate <=> Glutarate. 5-Oxopentanoate + NAD+ + H2O <=> Glutarate + NADH + H+ (R02401, EC 1.2.1.20). Catalysed by succinate-semialdehyde dehydrogenase / glutarate-semialdehyde dehydrogenase: D174_16720, D174_16770, D174_21760, D174_22550.
- Crotonoyl-CoA => (S)-3-Hydroxybutanoyl-CoA. (S)-3-Hydroxybutanoyl-CoA <=> Crotonoyl-CoA + H2O (R03026, EC 4.2.1.17). Catalysed by enoyl-CoA hydratase: D174_10420, D174_13415, D174_19695, D174_21610; 3-hydroxyacyl-CoA dehydrogenase / enoyl-CoA hydratase / 3-hydroxybutyryl-CoA epimerase: D174_23300.
- (S)-3-Hydroxybutanoyl-CoA <=> Acetoacetyl-CoA. (S)-3-Hydroxybutanoyl-CoA + NAD+ <=> Acetoacetyl-CoA + NADH + H+ (R01975, EC 1.1.1.35). Catalysed by 3-hydroxyacyl-CoA dehydrogenase / enoyl-CoA hydratase / 3-hydroxybutyryl-CoA epimerase: D174_23300.
- Acetoacetyl-CoA => Acetyl-CoA. 2 Acetyl-CoA <=> CoA + Acetoacetyl-CoA (R00238, EC 2.3.1.9). Catalysed by acetyl-CoA C-acetyltransferase: D174_03025, D174_08785, D174_10115, D174_15660, D174_16485, D174_16495, D174_20090, D174_21585, D174_22505, D174_22890, D174_23305, D174_24185.
- L-2-Aminoadipate 6-semialdehyde <=> L-2-Aminoadipate (R13037). Catalysed by L-aminoadipate-semialdehyde dehydrogenase: D174_08130.
- [Dihydrolipoyllysine-residue succinyltransferase] S-glutaryldihydrolipoyllysine => Glutaryl-CoA. Glutaryl-CoA + Enzyme N6-(dihydrolipoyl)lysine <=> CoA + [Dihydrolipoyllysine-residue succinyltransferase] S-glutaryldihydrolipoyllysine (R02571, EC 2.3.1.61). Catalysed by 2-oxoglutarate dehydrogenase E2 component (dihydrolipoamide succinyltransferase): D174_22015.
- Enzyme N6-(dihydrolipoyl)lysine => Enzyme N6-(lipoyl)lysine. Enzyme N6-(dihydrolipoyl)lysine + NAD+ <=> Enzyme N6-(lipoyl)lysine + NADH + H+ (R07618, EC 1.8.1.4). Catalysed by dihydrolipoyl dehydrogenase: D174_05270.
- L-Hydroxylysine => 5-Phosphooxy-L-lysine. GTP + L-Hydroxylysine <=> GDP + 5-Phosphooxy-L-lysine (R03378, EC 2.7.1.81). Catalysed by hydroxylysine kinase: D174_16745, D174_16755.
- 4-Trimethylammoniobutanal => 4-Trimethylammoniobutanoate. 4-Trimethylammoniobutanal + NAD+ + H2O <=> 4-Trimethylammoniobutanoate + NADH + H+ (R03283, EC 1.2.1.3). Catalysed by aldehyde dehydrogenase (NAD+): D174_01810, D174_02920, D174_04860, D174_13780, D174_15665, D174_16375, D174_23840.

Name of this pathway: Lysine degradation - Mycolicibacterium neoaurum VKM Ac-1815D
KEGG pathway mne00310
Class: Metabolism > Amino acid metabolism
